Thiamine metabolism in Enterococcus faecalis UAA903
Subsystem of AGORA2 Enterococcus faecalis UAA903, a genome-scale metabolic model of Enterococcus faecalis UAA903, version 2.01. It holds 9 reactions and 11 genes.

- Adenylyl-[ThiS protein] + S-sulfanylcysteine-[IscS protein] + NADPH ⇌ AMP + HS-[IscS protein] + NADP+ + Thiocarboxy-[ThiS protein] in the cytosol. tRNA uracil 4-sulfurtransferase, encoded by 1157372.3.2407_15.peg.
- ATP + L-cysteine + 1-deoxy-D-xylulose 5-phosphate + L-tyrosine → 4-Hydroxy-benzyl alcohol + 4-Methyl-5-(2-phosphoethyl)-thiazole + L-alanine + AMP + CO2 + H2O + H+ + Diphosphate in the cytosol. thiazole phosphate synthesis, encoded by SCK_RS0102940 and unknown genes and (SCK_RS14015 or SCK_RS12625) and unknown genes.
- 2-Methyl-4-amino-5-hydroxymethylpyrimidine diphosphate + 4-Methyl-5-(2-phosphoethyl)-thiazole + H+ → Diphosphate + Thiamin monophosphate in the cytosol. thiamine-phosphate diphosphorylase (EC 2.5.1.3), encoded by SCK_RS14980.
- 2-Methyl-4-amino-5-hydroxymethylpyrimidine diphosphate + 4-Methyl-5-[2-(phosphonooxy)ethyl]-1,3-thiazole-2-carboxylate + 2 H+ ⇌ CO2 + Diphosphate + Thiamin monophosphate in the cytosol. Thiamine-phosphate diphosphorylase, encoded by 1157372.3.2305_5.peg.
- ATP + Thiamin → AMP + H+ + Thiamine diphosphate in the cytosol. Thiamin Pyrophosphokinase (Ec 2.7.6.2), encoded by SCK_RS16275.
- H2O + Thiamin → 4-Amino-5-hydroxymethyl-2-methylpyrimidine + 4-Methyl-5-(2-hydroxyethyl)-thiazole + H+ in the cytosol. thiaminase (EC 3.5.99.2), encoded by SCK_RS14935.
- 4-Amino-5-hydroxymethyl-2-methylpyrimidine + ATP → 4-Amino-2-methyl-5-phosphomethylpyrimidine + ADP + H+ in the cytosol. hydroxymethylpyrimidine kinase (ATP) (EC 2.7.1.49), encoded by SCK_RS14975.
- 4-Amino-2-methyl-5-phosphomethylpyrimidine + ATP → 2-Methyl-4-amino-5-hydroxymethylpyrimidine diphosphate + ADP in the cytosol. phosphomethylpyrimidine kinase (EC 2.7.4.7), encoded by 1157372.3.2304_18.peg.
- 4-Methyl-5-(2-hydroxyethyl)-thiazole + ATP → 4-Methyl-5-(2-phosphoethyl)-thiazole + ADP + H+ in the cytosol. hydroxyethylthiazole kinase (EC 2.7.1.50), encoded by SCK_RS14985.

Genes: SCK_RS14985, SCK_RS14975, 1157372.3.2304_18.peg, 1157372.3.2407_15.peg, SCK_RS0102940, SCK_RS14015, SCK_RS12625, SCK_RS16275, SCK_RS14935, SCK_RS14980, 1157372.3.2305_5.peg